coefficient_update (AzizBenA/iABA974_SoF1_GEM): Sulfur metabolism
Organism: an organism or community that the file does not name
4 reactions and 6 genes.
The model file names no subsystems; reactions are grouped by the subsystem or pathway that their identifiers have in BiGG, VMH, KEGG or MetaCyc, so a group may be only a fragment of its pathway.

reaction | equation | compartment | EC | gene rule | PMID
ALDD31: Aminoacetaldehyde oxidation | Aminoacetaldehyde + H2O + NAD+ <=> Glycine + 2 H+ + NADH | cytosol | - | AAFOLC_16740 | -
APSR: Adenosine 5'-phosphosulfate reductase; | Adenosine 5'-phosphosulfate + Reduced thioredoxin => AMP + 2 H+ + Sulfite + Oxidized thioredoxin | cytosol | 1.8.4.10 | AAFOLC_11570 or (AAFOLC_05110 and AAFOLC_11570) or (AAFOLC_06860 and AAFOLC_11570) or (AAFOLC_11570 and AAFOLC_18240) | -
APSR2: Adenosine 5  phosphosulfate reductase | Adenosine 5'-phosphosulfate + Glutaredoxin (reduced) => AMP + Glutaredoxin (oxidized) + 2 H+ + Sulfite | cytosol | - | AAFOLC_11570 or (AAFOLC_06580 and AAFOLC_11570) | -
FDMO5: FMNH2 dependent monooxygenase  pentanesulfonate | Reduced FMN + O2 + Pentanesulfonate => FMN + H2O + H+ + Pentanal + Sulfite | cytosol | - | - | -

Genes: AAFOLC_16740, AAFOLC_11570, AAFOLC_05110, AAFOLC_06860, AAFOLC_18240, AAFOLC_06580